RECON4_modified (SysBioChalmers/EnzymeConstrained_humanModels): Tryptophan metabolism
Organism: an organism or community that the file does not name
27 reactions and 27 genes.

reaction | equation | compartment | EC | gene rule | PMID
HMR_4250 | 2-amino-3-carboxymuconate semialdehyde => H2O + quinolinate | cytosol | - | - | -
HMR_8091 | 3-hydroxy-L-kynurenine => 3-hydroxykynurenamine + CO2 | cytosol | 4.1.1.28 | DDC | -
HMR_8092 | 3-hydroxykynurenamine + O2 => 4,8-dihydroxyquinoline + H2O2 + NH3 | cytosol | 1.4.3.4 | MAOB or MAOA | -
HMR_8563 | H2O + indole-3-acetaldehyde + NAD+ => H+ + indoleacetate + NADH | mitochondria | 1.2.1.4, 1.2.1.5 | ALDH2 or ALDH1B1 or ALDH7A1 | -
HMR_8564 | AKG + kynurenine => 4-(2-aminophenyl)-2,4-dioxobutanoate + glutamate | cytosol | 2.6.1.7 | AADAT or KYAT3 or KYAT1 | -
HMR_8565 | 4-(2-aminophenyl)-2,4-dioxobutanoate => 4-hydroxy-2-quinolinecarboxylic acid + H2O | cytosol | - | - | -
Kynurenine-Oxoglutarate Transaminase | AKG + kynurenine <=> 4-hydroxy-2-quinolinecarboxylic acid + glutamate + H2O | cytosol | 2.6.1.7 | KYAT1 | 10756023
5-Hydroxykynurenamine Decarboxy-Lyase | 5-hydroxykynurenine + H+ => 5-hydroxykynurenamine + CO2 | cytosol | 4.1.1.28 | DDC | -
S-Adenosyl-L-Methionine:N-Acetylserotonin O-Methyltransferase | 5-hydroxyindoleacetate + SAM => 5-methoxyindoleacetate + H+ + SAH | cytosol | 2.1.1.4 | ASMT | 7989373, 8397829, 8574683
Acetyl Coenzyme A:Aralkylamine N-Acetyltransferase | acetyl-CoA + serotonin => CoA + H+ + N-acetyl-serotonin | cytosol | 2.3.1.87 | AANAT | 8661026
S-Adenosyl-L-Homocysteine:N-Acetylserotonin O-Methyltransferase | N-acetyl-serotonin + SAM => H+ + melatonin + SAH | cytosol | 2.1.1.4 | ASMT | 8397829
HMR_8566 | H+ + melatonin + NADPH + O2 => 6-hydroxymelatonin + H2O + NADP+ | cytosol | 1.14.14.1 | CYP1B1 or CYP1A1 or CYP1A2 or CYP2C19 | -
RE2426 | H2O + melatonin <=> 6-hydroxymelatonin + 2 H+ | cytosol | 3.4.21.59 | - | 12044950
RE2439 | 4 H+ + 3 melatonin + 4 O2- => 3 formyl-N-acetyl-5-methoxykynurenamine + 2 H2O | cytosol | 2.5.1.18 | - | 12044950
RE2440 | 2 formyl-N-acetyl-5-methoxykynurenamine + H2O2 <=> CO2 + formate + H+ + 2 N-acetyl-5-methoxykynuramine | cytosol | 2.5.1.18 | - | 12044950
RE2601C | H2O + melatonin <=> H+ + melatonin radical | cytosol | 3.4.15.1 | - | 12044950
RE2746C | melatonin radical => cyclic-3-hydroxymelatonin + H+ | cytosol | - | - | 12044950
S-Adenosyl-L-Methionine:Amine N-Methyltransferase (Srtn) | SAM + serotonin => H+ + N-methylserotonin + SAH | cytosol | 2.1.1.49 | INMT | -
Glutaryl Coenzyme A: (Acceptor) 2, 3-Oxidoreductase (Decarboxylating) | glutaryl-CoA + H+ + ubiquinone <=> CO2 + crotonyl-CoA + ubiquinol | mitochondria | 1.3.99.7 | GCDH | 3081514
HMR_3164 | crotonyl-CoA + H2O => (S)-3-hydroxybutyryl-CoA | mitochondria | 4.2.1.17 | HADHA or ECHS1 | -
HMR_3166 | (S)-3-hydroxybutyryl-CoA + NAD+ => acetoacetyl-CoA + H+ + NADH | mitochondria | 1.1.1.35, 1.1.1.211 | HSD17B10 or HADHA or HADH | -
HMR_3885 | acetoacetyl-CoA + CoA <=> 2 acetyl-CoA | mitochondria | 2.3.1.9 | ACAT1 | -
Kynurenine-Oxoglutarate Transaminase | AKG + kynurenine <=> glutamate + H2O + 4-hydroxy-2-quinolinecarboxylic acid | mitochondria | 2.6.1.7 | AADAT or KYAT3 | 10756023
Kynurenine-Oxoglutarate Transaminase | AKG + 3-hydroxy-L-kynurenine <=> glutamate + H2O + xanthurenate | mitochondria | 2.6.1.7 | AADAT | 10559215, 8908429
Alcohol Dehydrogenase | NADP+ + 5-hydroxytryptophol <=> H+ + NADPH + 5-hydroxyindoleacetaldehyde | mitochondria | 1.1.1.1 | ADHFE1 | 10336614
5-Hydroxyindoleacetaldehyde:NAD+ Oxidoreductase, Mitochondrial | H2O + NAD+ + 5-hydroxyindoleacetaldehyde => 2 H+ + NADH + 5-hydroxyindoleacetate | mitochondria | 1.5.1.12 | ALDH2 or ALDH1B1 or ALDH4A1 | 11306106
Glutathione Transferase | GSH + 3-hydroxykynurenine-O-beta-D-glucoside <=> H2O + glutathionyl-3-hydroxykynurenine glucoside | mitochondria | 2.5.1.18 | MGST1 or GSTZ1 or GSTK1 | 10409626